Zm_model_may_16_anaerobic_GF_2026_isobutanol (nnguyen3/Zmobilis-OptKnock): Valine, Leucine, and Isoleucine Metabolism
Organism: Zymomonas mobilis subsp. mobilis ZM4 = ATCC 31821
16 reactions and 22 genes.

- NAD+ + 3-Carboxy-2-hydroxy-4-methylpentanoate => H+ + NADH + 3-Carboxy-4-methyl-2-oxopentanoate in the cytosol. 3-isopropylmalate dehydrogenase (EC 1.1.1.85), encoded by ZMO1_ZMO0544 or ZMO1_ZMO0677 or ZMO1_ZMO0544 or ZMO1_ZMO0677.
- H+ + 3-Carboxy-4-methyl-2-oxopentanoate => 4-Methyl-2-oxopentanoate + CO2 in the cytosol. 2-Oxo-4-methyl-3-carboxypentanoate decarboxylation (EC 1.1.1.85), no gene assigned.
- 4-Methyl-2-oxopentanoate + L-Glutamate => 2-Oxoglutarate + L-Leucine in the cytosol. Leucine transaminase (irreversible) (EC 2.6.1.42, 2.6.1.6, 2.6.1.67), encoded by ZMO1_ZMO0913 or ZMO1_ZMO0115 or ZMO1_ZMO0937.
- 2-Oxoglutarate + L-Isoleucine <=> L-Glutamate + (S)-3-Methyl-2-oxopentanoate in the cytosol. Isoleucine transaminase (EC 2.6.1.42), encoded by ZMO1_ZMO0913.
- 2-Oxoglutarate + L-Valine <=> L-Glutamate + 3-Methyl-2-oxobutanoate in the cytosol. Valine transaminase (EC 2.6.1.42, 2.6.1.6), encoded by ZMO1_ZMO0913.
- Acetyl-CoA + 3-Methyl-2-oxobutanoate + H2O => H+ + 3-Carboxy-3-hydroxy-4-methylpentanoate + CoA in the cytosol. 2-isopropylmalate synthase (EC 2.3.3.13), encoded by ZMO1_ZMO0903 or ZMO1_ZMO1835.
- 2-Isopropylmaleate + H2O <=> 3-Carboxy-3-hydroxy-4-methylpentanoate in the cytosol. 2-isopropylmalate hydratase (EC 4.2.1.33), encoded by ZMO1_ZMO0105 or ZMO1_ZMO0543.
- 3-Methyl-2-oxobutanoate + L-Alanine <=> L-Valine + Pyruvate in the cytosol. Valine-pyruvate aminotransferase (EC 2.6.1.66), encoded by ZMO1_ZMO1854 or ZMO1_ZMO1727 or ZMO1_ZMO0342 or ZMO1_ZMO1950.
- H+ + 2-Oxobutanoate + Pyruvate => (S)-2-Aceto-2-hydroxybutanoate + CO2 in the cytosol. 2-aceto-2-hydroxybutanoate synthase (EC 2.2.1.6), encoded by ZMO1_ZMO0687 or ZMO1_ZMO1139.
- H+ + (S)-2-Aceto-2-hydroxybutanoate + NADPH <=> NADP+ + (R)-2,3-Dihydroxy-3-methylpentanoate in the cytosol. Ketol-acid reductoisomerase (2-Acetolactate) (EC 1.1.1.86), encoded by ZMO1_ZMO1141.
- (R)-2,3-Dihydroxy-3-methylpentanoate => H2O + (S)-3-Methyl-2-oxopentanoate in the cytosol. Dihydroxy-acid dehydratase (2,3-dihydroxy-3-methylpentanoate) (EC 4.2.1.9), encoded by ZMO1_ZMO1792 or ZMO1_ZMO0368.
- H+ + 2 Pyruvate => (S)-2-Acetolactate + CO2 in the cytosol. Acetolactate synthase (EC 2.2.1.6), encoded by ZMO1_ZMO1140 or ZMO1_ZMO0687 or ZMO1_ZMO1139 or ZMO1_ZMO1360.
- (R)-2,3-Dihydroxy-3-methylbutanoate + NADP+ <=> H+ + (S)-2-Acetolactate + NADPH in the cytosol. Ketol-acid reductoisomerase (2,3-dihydroxy-3-methylbutanoate) (EC 1.1.1.383, 1.1.1.86), encoded by ZMO1_ZMO1141.
- (R)-2,3-Dihydroxy-3-methylbutanoate => 3-Methyl-2-oxobutanoate + H2O in the cytosol. Dihydroxy-acid dehydratase (2,3-dihydroxy-3-methylbutanoate) (EC 4.2.1.9), encoded by ZMO1_ZMO0368 or ZMO1_ZMO1792.
- 3-Carboxy-2-hydroxy-4-methylpentanoate <=> 2-Isopropylmaleate + H2O in the cytosol. 3-isopropylmalate dehydratase (EC 4.2.1.33), encoded by (ZMO1_ZMO0105 and ZMO1_ZMO0106) or ZMO1_ZMO0543.
- L-Threonine => Ammonium + 2-Oxobutanoate in the cytosol. L-threonine deaminase (EC 4.3.1.19), encoded by ZMO1_ZMO1275 or ZMO1_ZMO1275.